The Consensus Genome-Scale Metabolic Model of Yeast (hongzhonglu/digital_cell_course): Histidine metabolism
Organism: Saccharomyces cerevisiae S288C
11 reactions and 8 genes.

1. ATP phosphoribosyltransferase, EC 2.4.2.17
   ATP + PRPP => 5-phosphoribosyl-ATP + diphosphate  (cytoplasm)
   Genes: HIS1
   KEGG R01071; MetaNetX MNXR96132

2. phosphoribosyl-ATP pyrophosphatase, EC 1.1.1.23, 3.5.4.19, 3.6.1.31
   5-phosphoribosyl-ATP + H2O => 1-(5-phosphoribosyl)-5'-AMP + diphosphate + H+  (cytoplasm)
   Genes: HIS4
   KEGG R04035; MetaNetX MNXR103155

3. phosphoribosyl-AMP cyclohydrolase, EC 1.1.1.23, 3.5.4.19, 3.6.1.31
   1-(5-phosphoribosyl)-5'-AMP + H2O => 1-(5-phospho-D-ribosyl)-5-[(5-phospho-D-ribosylamino)methylideneamino]imidazole-4-carboxamide  (cytoplasm)
   Genes: HIS4
   Evidence: PMID 7049842
   KEGG R04037; MetaNetX MNXR103154

4. 1-(5-phosphoribosyl)-5-[(5-phosphoribosylamino)methylideneamino)imidazole-4-carboxamide isomerase, EC 5.3.1.16
   1-(5-phospho-D-ribosyl)-5-[(5-phospho-D-ribosylamino)methylideneamino]imidazole-4-carboxamide => 5-[(5-phospho-1-deoxy-D-ribulos-1-ylamino)methylideneamino]-1-(5-phospho-D-ribosyl)imidazole-4-carboxamide  (cytoplasm)
   Genes: HIS6
   KEGG R04640; MetaNetX MNXR103169

5. Imidazole-glycerol-3-phosphate synthase, EC 2.4.2.-, 4.1.3.-
   5-[(5-phospho-1-deoxy-D-ribulos-1-ylamino)methylideneamino]-1-(5-phospho-D-ribosyl)imidazole-4-carboxamide + L-glutamine => AICAR + D-erythro-1-(imidazol-4-yl)glycerol 3-phosphate + H+ + L-glutamate  (cytoplasm)
   Genes: HIS7
   KEGG R04558; MetaNetX MNXR100811

6. imidazoleglycerol-phosphate dehydratase, EC 4.2.1.19
   D-erythro-1-(imidazol-4-yl)glycerol 3-phosphate => 3-(imidazol-4-yl)-2-oxopropyl dihydrogen phosphate + H2O  (cytoplasm)
   Genes: HIS3
   KEGG R03457; MetaNetX MNXR100813

7. histidinol-phosphate transaminase, EC 2.6.1.9
   3-(imidazol-4-yl)-2-oxopropyl dihydrogen phosphate + L-glutamate => 2-oxoglutarate + L-histidinol phosphate  (cytoplasm)
   Genes: HIS5
   KEGG R03243; MetaNetX MNXR95852

8. histidinol-phosphatase, EC 3.1.3.15
   H2O + L-histidinol phosphate => L-histidinol + phosphate  (cytoplasm)
   Genes: HIS2
   KEGG R03013; MetaNetX MNXR100642

9. histidinol dehydrogenase, EC 1.1.1.23, 3.5.4.19, 3.6.1.31
   H2O + L-histidinol + 2 NAD => 3 H+ + L-histidine + 2 NADH  (cytoplasm)
   Genes: HIS4
   KEGG R01158; MetaNetX MNXR100587

10. raffinose invertase
   H2O + raffinose => D-fructose + melibiose  (extracellular)
   Evidence: PMID 4967422
   KEGG R02410; MetaNetX MNXR103420
   Note: model.S(612,2007) curated (PR #222)

11. Imidazole acetaldehyde:NAD+ oxidoreductase, EC 1.2.1.3
   H2O + NAD + Imidazole-4-acetaldehyde <=> 2 H+ + NADH + Imidazole-4-acetate  (cytoplasm)
   Genes: HFD1
   KEGG R04065; MetaNetX MNXR95745
   Note: added after new annotation (PR #142) | model.S(601,3660) curated (PR #222)